Gut microbiome atlas model msp_0546: Phenylalanine, tyrosine and tryptophan biosynthesis
Organism: [Clostridium] sp. CAG:245 & CIM:MAG 941 (metagenomic species pangenome msp_0546)
13 reactions.
The model file names no subsystems; reactions are grouped by the subsystem or pathway that their identifiers have in BiGG, VMH, KEGG or MetaCyc, so a group may be only a fragment of its pathway.

1. L-Serine hydro-lyase (adding indoleglycerol-phosphate) (rxn00474), EC 4.2.1.20
   L-Serine + indol => H2O + L-Tryptophan  (cytosol)

2. Phosphoenolpyruvate:D-erythrose-4-phosphate (rxn01332), EC 2.5.1.54, 4.1.2.15
   H2O + Phosphoenolpyruvate + D-Erythrose4-phosphate => Phosphate + H+ + DAHP  (cytosol)

3. 2-Dehydro-3-deoxy-D-arabino-heptonate 7-phosphate phosphate-lyase (rxn02212), EC 4.2.3.4, 4.6.1.3
   DAHP => Phosphate + H+ + 5-Dehydroquinate  (cytosol)

4. 3-Dehydroquinate hydro-lyase (rxn02213), EC 4.2.1.10
   5-Dehydroquinate => H2O + 3-Dehydroshikimate  (cytosol)

5. Shikimate:NADP+ 5-oxidoreductase (rxn01740), EC 1.1.1.25, 1.1.1.282
   NADP + Shikimate <=> NADPH + H+ + 3-Dehydroshikimate  (cytosol)

6. (1S,2R)-1-C-(indol-3-yl)glycerol 3-phosphate (rxn01682), EC 4.1.2.8, 4.2.1.20
   Glyceraldehyde3-phosphate + indol => Indoleglycerol phosphate  (cytosol)

7. ATP:shikimate 3-phosphotransferase (rxn01739), EC 2.7.1.71
   ATP + Shikimate => ADP + 3-phosphoshikimate  (cytosol)

8. Phosphoenolpyruvate:3-phosphoshikimate (rxn02476), EC 2.5.1.19
   Phosphoenolpyruvate + 3-phosphoshikimate <=> Phosphate + H+ + 5-O--1-Carboxyvinyl-3-phosphoshikimate  (cytosol)

9. 5-O-(1-Carboxyvinyl)-3-phosphoshikimate phosphate-lyase (rxn01255), EC 4.2.3.5
   5-O--1-Carboxyvinyl-3-phosphoshikimate => Phosphate + H+ + Chorismate  (cytosol)

10. Chorismate pyruvate-lyase (amino-accepting) (rxn00726), EC 4.1.3.27
   NH3 + Chorismate => H2O + Pyruvate + H+ + Anthranilate  (cytosol)

11. Chorismate pyruvate-lyase (amino-accepting) (rxn00727), EC 4.1.3.27
   L-Glutamine + Chorismate => Pyruvate + L-Glutamate + H+ + Anthranilate  (cytosol)

12. N-(5-Phospho-beta-D-ribosyl)anthranilate ketol-isomerase (rxn02508), EC 5.3.1.24
   N-5-phosphoribosyl-anthranilate <=> 1-(2-carboxyphenylamino)-1-deoxyribulose 5-phosphate  (cytosol)

13. 1-(2-Carboxyphenylamino)-1-deoxy-D-ribulose-5-phosphate (rxn02507), EC 4.1.1.48
   H+ + 1-(2-carboxyphenylamino)-1-deoxyribulose 5-phosphate => H2O + CO2 + Indoleglycerol phosphate  (cytosol)